Cysteine and methionine metabolism in Methylobacterium extorquens (strain DSM 5838 / DM4)
Subsystem of Path2Models BMID000000140654, a genome-scale metabolic model of Methylobacterium extorquens (strain DSM 5838 / DM4). It holds 36 reactions and 52 genes.
The model assigns no subsystems; reactions are grouped by the KEGG pathway of their KEGG reaction, so a group may be only a fragment of its pathway. Arrows are two-way because the pipeline did not curate directions.

1. ATP:L-aspartate 4-phosphotransferase (MNXR861_i), EC 2.7.2.4
   ATP + L-aspartate(1-) <=> 4-phosphonato-L-aspartic acid(2-) + ADP  (intracellular)
   Genes: METD_RS04855 [METDI1104] or MetaCyc_GJA1_1065_MONOMER

2. L-Aspartate-4-semialdehyde:NADP+ oxidoreductase (phosphorylating) (MNXR832_i), EC 1.2.1.11
   H(+) + 4-phosphonato-L-aspartic acid(2-) + NADPH <=> L-aspartate 4-semialdehyde + NADP(+) + phosphate  (intracellular)
   Genes: METD_RS15555 [METDI3465] or MetaCyc_GJA1_3392_MONOMER

3. L-Homoserine:NAD+ oxidoreductase (MNXR3044_i), EC 1.1.1.3
   H(+) + NADH(2-) + L-aspartate 4-semialdehyde <=> L-homoserine zwitterion + NAD(+)  (intracellular)
   Genes: METD_RS12055 [METDI2730]

4. L-homoserine:NADP+ oxidoreductase (MNXR3045_i), EC 1.1.1.3
   H(+) + L-aspartate 4-semialdehyde + NADPH <=> L-homoserine zwitterion + NADP(+)  (intracellular)
   Genes: METD_RS12055 [METDI2730] or MetaCyc_GJA1_2665_MONOMER

5. Acetyl-CoA:L-homoserine O-acetyltransferase (MNXR3046_i), EC 2.3.1.31
   CoA + O-acetyl-L-homoserine zwitterion <=> acetyl-CoA(4-) + L-homoserine zwitterion  (intracellular)
   Genes: metX [METDI2437] or METD_RS18960 [METDI4178] or METD_RS23060 [METDI5061] or MetaCyc_GJA1_2383_MONOMER or MetaCyc_GJA1_4098_MONOMER or MetaCyc_GJA1_4975_MONOMER

6. acetyl-CoA:L-serine O-acetyltransferase (MNXR4808_i), EC 2.3.1.30
   CoA + O-acetyl-L-serine zwitterion <=> acetyl-CoA(4-) + L-serine  (intracellular)
   Genes: cysE [METDI1752] or cysE [METDI2880] or MetaCyc_GJA1_1703_MONOMER or MetaCyc_GJA1_2813_MONOMER

7. L-Serine hydro-lyase (MNXR4815_i), EC 4.3.1.17
   2-aminoacrylic acid + H2O <=> L-serine  (intracellular)
   Genes: METD_RS21375 [METDI4704]

8. Succinyl-CoA:L-homoserine O-succinyltransferase (MNXR3051_i), EC 2.3.1.46
   CoA + O-succinyl-L-homoserinate(1-) <=> L-homoserine zwitterion + succinyl-CoA(5-)  (intracellular)
   Genes: metA [METDI5657]

9. 5-Methylthio-5-deoxy-D-ribose-1-phosphate ketol-isomerase (MNXR3650_i), EC 5.3.1.23
   S-methyl-5-thio-alpha-D-ribose 1-phosphate(2-) <=> S-methyl-5-thio-D-ribulose 1-phosphate(2-)  (intracellular)
   Genes: mtnA [METDI0643] or MetaCyc_GJA1_623_MONOMER

10. S-methyl-5'-thioadenosine:phosphate S-methyl-5-thio-alpha-D-ribosyl-transferase (MNXR3639_i), EC 2.4.2.28
   adenine + S-methyl-5-thio-alpha-D-ribose 1-phosphate(2-) <=> 5'-S-methyl-5'-thioadenosine + phosphate  (intracellular)
   Genes: METD_RS14670 [METDI3275] or MetaCyc_GJA1_3207_MONOMER

11. S-adenosylmethioninamine:spermidine 3-aminopropyltransferase (MNXR4895_i), EC 2.5.1.16, 2.5.1.22
   H(+) + 5'-S-methyl-5'-thioadenosine + spermine(4+) <=> spermidine(3+) + S-adenosylmethioninaminium  (intracellular)

12. S-adenosyl-L-methionine carboxy-lyase [(5-deoxy-5-adenosyl)(3-aminopropyl)methylsulfonium-forming] (MNXR484_i), EC 4.1.1.50
   H(+) + S-adenosyl-L-methionine <=> CO(2) + S-adenosylmethioninaminium  (intracellular)

13. S-adenosylmethioninamine:putrescine 3-aminopropyltransferase (MNXR4892_i), EC 2.5.1.16
   H(+) + spermidine(3+) + 5'-S-methyl-5'-thioadenosine <=> putrescine + S-adenosylmethioninaminium  (intracellular)
   Genes: MetaCyc_GJA1_3471_MONOMER

14. L-cystathionine L-homocysteine-lyase (deaminating; pyruvate-forming) (MNXR1361_i), EC 4.4.1.8
   H2O + L-cystathionine dizwitterion <=> homocysteine zwitterion + NH4(+) + pyruvate  (intracellular)
   Genes: metC [METDI5256] or MetaCyc_GJA1_5169_MONOMER

15. 5-Methyltetrahydrofolate:L-homocysteine S-methyltransferase (MNXR3495_i), EC 2.1.1.13, 2.1.1.14
   L-methionine zwitterion + (6S)-5,6,7,8-tetrahydrofolate <=> homocysteine zwitterion + 5-methyltetrahydrofolate(2-)  (intracellular)
   Genes: metH [METDI2267] or MetaCyc_GJA1_2214_MONOMER

16. S-Adenosyl-L-homocysteine hydrolase (MNXR578_i), EC 3.3.1.1
   S-adenosyl-L-homocysteine + H2O <=> homocysteine zwitterion + adenosine  (intracellular)
   Genes: ahcY [METDI5468] or MetaCyc_GJA1_5379_MONOMER

17. O4-succinyl-L-homoserine:hydrogen sulfide S-(3-amino-3-carboxypropyl)transferase (MNXR32404_i), EC 2.5.1.-, 2.5.1.48, 4.2.99.9
   O-succinyl-L-homoserinate(1-) + hydrogen sulfide <=> homocysteine zwitterion + succinate(2-)  (intracellular)
   Genes: METD_RS16340 [METDI3626] or metB [METDI4488]

18. O-acetyl-L-homoserine acetate-lyase (L-homocysteine forming) (MNXR14935_i), EC 2.5.1.49
   H(+) + thioredoxin + trioxidosulfanidosulfate(1-) + O-acetyl-L-homoserine zwitterion <=> homocysteine zwitterion + thioredoxin disulfide + acetate + HSO(3)(-)  (intracellular)
   Genes: METD_RS16340 [METDI3626] or metB [METDI4488] or METD_RS14650 [METDI3271] or METD_RS18725 [METDI4123] or METD_RS25900 [METDI5656]

19. O3-acetyl-L-serine:hydrogen-sulfide 2-amino-2-carboxyethyltransferase (MNXR30965_i), EC 2.5.1.47, 2.5.1.49, 2.5.1.65, 4.2.99.8
   acetate + L-cysteine zwitterion <=> O-acetyl-L-serine zwitterion + hydrogen sulfide  (intracellular)
   Genes: cysK [METDI1120] or METD_RS08900 [METDI2049] or MetaCyc_GJA1_1080_MONOMER or MetaCyc_GJA1_1997_MONOMER

20. O3-Acetyl-L-serine acetate-lyase (adding hydrogen sulfide) (MNXR1354_i), EC 2.5.1.47, 2.5.1.48
   H(+) + S-sulfo-L-cysteine + acetate <=> trioxidosulfanidosulfate(1-) + O-acetyl-L-serine zwitterion  (intracellular)
   Genes: MetaCyc_GJA1_1080_MONOMER or MetaCyc_GJA1_1997_MONOMER

21. 3-Mercaptopyruvate:cyanide sulfurtransferase (MNXR5885_i), EC 2.8.1.2
   pyruvate + trioxidosulfanidosulfate(1-) <=> 3-mercaptopyruvate + HSO(3)(-)  (intracellular)
   Genes: sseA [METDI3301]

22. L-cysteine:2-oxoglutarate aminotransferase (MNXR1357_i), EC 2.6.1.1
   2-oxoglutarate + L-cysteine zwitterion <=> 3-mercaptopyruvate + glutamate(1-)  (intracellular)
   Genes: METD_RS12555 [METDI2836]

23. L-Cysteine:2-oxoglutarate aminotransferase (MNXR30967_i), EC 2.6.1.1, 2.6.1.3
   2-oxoglutarate + L-cysteine zwitterion <=> 3-mercaptopyruvate + L-glutamate  (intracellular)
   Genes: METD_RS12555 [METDI2836]

24. L-cysteate:2-oxoglutarate aminotransferase (MNXR31786_i), EC 2.6.1.1
   2-oxoglutarate + L-cysteate(1-) <=> 3-sulfonatopyruvate(2-) + L-glutamate  (intracellular)
   Genes: METD_RS12555 [METDI2836] or MetaCyc_GJA1_2769_MONOMER or MetaCyc_GJA1_3245_MONOMER or MetaCyc_GJA1_4569_MONOMER

25. 3-sulfino-L-alanine:2-oxoglutarate aminotransferase (MNXR54915_i), EC 2.6.1.-, 2.6.1.1
   2-oxoglutarate + 3-sulfino-L-alanine <=> 3-sulfinyl-pyruvate + L-glutamate  (intracellular)
   Genes: METD_RS12555 [METDI2836]

26. D-cysteine sulfide-lyase (deaminating; pyruvate-forming) (MNXR33930_i), EC 4.4.1.15
   H2O + D-cysteine zwitterion <=> H(+) + NH4(+) + pyruvate + hydrogen sulfide  (intracellular)
   Genes: METD_RS13990 [METDI3140] or MetaCyc_GJA1_3070_MONOMER

27. L-Cysteine hydrogen-sulfide-lyase (deaminating; pyruvate-forming) (MNXR32753_i), EC 4.1.99.1, 4.4.1.1, 4.4.1.8
   H2O + L-cysteine zwitterion <=> H(+) + NH4(+) + pyruvate + hydrogen sulfide  (intracellular)
   Genes: metC [METDI5256]

28. O-acetyl-L-homoserine:hydrogen sulfide S-(3-amino-3-carboxypropyl)transferase (MNXR30666_i), EC 2.5.1.49, 4.2.99.10, 4.2.99.8
   O-acetyl-L-homoserine zwitterion + hydrogen sulfide <=> homocysteine zwitterion + acetate  (intracellular)
   Genes: METD_RS14650 [METDI3271] or METD_RS18725 [METDI4123] or METD_RS25900 [METDI5656] or METD_RS16340 [METDI3626] or metB [METDI4488] or MetaCyc_GJA1_3203_MONOMER or MetaCyc_GJA1_3859_MONOMER or MetaCyc_GJA1_4044_MONOMER or MetaCyc_GJA1_5564_MONOMER

29. O-Acetyl-L-homoserine succinate-lyase (adding cysteine) (MNXR3488_i), EC 2.5.1.48, 2.5.1.49, 4.2.99.9
   H(+) + acetate + L-cystathionine dizwitterion <=> L-cysteine zwitterion + O-acetyl-L-homoserine zwitterion  (intracellular)
   Genes: METD_RS16340 [METDI3626] or metB [METDI4488]

30. O-Succinyl-L-homoserine succinate-lyase (adding cysteine) (MNXR4843_i), EC 2.5.1.48, 4.2.99.9
   H(+) + succinate(2-) + L-cystathionine dizwitterion <=> L-cysteine zwitterion + O-succinyl-L-homoserinate(1-)  (intracellular)
   Genes: METD_RS16340 [METDI3626] or metB [METDI4488] or MetaCyc_GJA1_3552_MONOMER or MetaCyc_GJA1_4407_MONOMER

31. O-Succinyl-L-homoserine succinate-lyase (deaminating; 2-oxobutanoate-forming) (MNXR4845_i), EC 2.5.1.48, 4.2.99.9
   H(+) + H2O + O-succinyl-L-homoserinate(1-) <=> 2 H(+) + NH4(+) + 2-oxobutanoate + succinate(2-)  (intracellular)
   Genes: METD_RS16340 [METDI3626] or metB [METDI4488] or MetaCyc_GJA1_3552_MONOMER or MetaCyc_GJA1_4407_MONOMER

32. L-Cystine L-Cysteine-lyase (deaminating) (MNXR1351_i), EC 4.4.1.1, 4.4.1.8
   H2O + L-cystine zwitterion <=> NH4(+) + pyruvate + 3-disulfanyl-L-alanine zwitterion  (intracellular)
   Genes: metC [METDI5256]

33. S-Adenosyl-L-methionine:L-homocysteine S-methyltransferase (MNXR2929_i), EC 2.1.1.-, 2.1.1.10
   H(+) + S-adenosyl-L-homocysteine + L-methionine zwitterion <=> homocysteine zwitterion + S-adenosyl-L-methionine  (intracellular)
   Genes: metH [METDI2267]

34. ATP:L-methionine S-adenosyltransferase (MNXR3487_i), EC 2.5.1.6
   H2O + ATP + L-methionine zwitterion <=> diphosphate(3-) + S-adenosyl-L-methionine + phosphate  (intracellular)
   Genes: metK [METDI4098] or MetaCyc_GJA1_4019_MONOMER

35. Trimethylaminoacetate:L-homosysteine S-methyltransferase (MNXR949_i), EC 2.1.1.5
   homocysteine zwitterion + betaine <=> N,N-dimethylglycine zwitterion + L-methionine zwitterion  (intracellular)
   Genes: metH [METDI2267]

36. 5-Methyltetrahydropteroyltri-L-glutamate:L-homocysteine S-methyltransferase (MNXR7613_i), EC 2.1.1.14
   homocysteine zwitterion + 5-methyltetrahydropteroyltri-L-glutamate(4-) <=> tetrahydropteroyltri-L-glutamate(4-) + L-methionine zwitterion  (intracellular)
   Genes: metH [METDI2267]